Respiration in Helicobacter pylori CPY6271
Subsystem of AGORA2 Helicobacter pylori CPY6271, a genome-scale metabolic model of Helicobacter pylori CPY6271, version 2.01. It holds 7 reactions and 7 genes.
Reactions are grouped by the subsystem they have in other AGORA2 strains.

- ADP [cytoplasm] + 4 proton [periplasm] + hydrogenphosphate [cytoplasm] → ATP [cytoplasm] + Water [cytoplasm] + 3 proton [cytoplasm]. ATP synthase (four protons for one ATP), periplasmatic, no gene assigned.
- 2 Ferrocytochrome C + 2 proton + 0.5 O2 → 2 Ferricytochrome c + Water in the cytoplasm. cytochrome-c oxidase (2 protons) (EC 1.9.3.1), encoded by AYS67_RS03705 or AYS67_RS03710 or AYS67_RS03715 or AYS67_RS03720.
- 4 proton [cytoplasm] + Menaquinol 8 [cytoplasm] + 0.5 O2 [cytoplasm] → Water [cytoplasm] + 4 proton [periplasm] + Menaquinone 8 [cytoplasm]. Cytochrome oxidase, proton pump (Menaquinol), periplasmatic, no gene assigned.
- 2 Fe2+ + proton + Nicotinamide adenine dinucleotide ⇌ 2 Fe3+ + Nicotinamide adenine dinucleotide - reduced in the cytoplasm. Fe2 NAD oxidoreductase, encoded by AYS67_RS03075.
- proton + Nicotinamide adenine dinucleotide - reduced + Riboflavin → Nicotinamide adenine dinucleotide + Reduced riboflavin in the cytoplasm. flavin reductase (NAD) (EC 1.5.1.36, 1.5.1.41), encoded by AYS67_RS00505.
- 4.5 proton [cytoplasm] + Nicotinamide adenine dinucleotide - reduced [cytoplasm] + Ubiquinone-8 [cytoplasm] → 3.5 proton [periplasm] + Nicotinamide adenine dinucleotide [cytoplasm] + Ubiquinol-8 [cytoplasm]. NADH dehydrogenase (ubiquinone-8 & 3.5 protons), periplasmatic, no gene assigned.
- Glycerol 3-phosphate + Chinone ⇌ Dihydroxyacetone phosphate + Hydroquinone in the cytoplasm. sn-glycerol 3-phosphate:quinone oxidoreductase, encoded by WP_000401710.1.